Ligilactobacillus_salivarius_MAG_01__testmultiplegenomes.RAST.fbamodel (TheMEMOLab/SalmonMicrobialGenomeAtlas_SMGA): Thiamine metabolism
Organism: Ligilactobacillus salivarius
7 reactions and 7 genes.
The model file names no subsystems; reactions are grouped by the subsystem or pathway that their identifiers have in BiGG, VMH, KEGG or MetaCyc, so a group may be only a fragment of its pathway.

- ATP + Toxopyrimidine => ADP + H+ + 4-Amino-5-phosphomethyl-2-methylpyrimidine in the cytosol_0. ATP:4-amino-5-hydroxymethyl-2-methylpyrimidine 5-phosphotransferase (EC 2.7.1.49), encoded by (Ligilactobacillus_salivarius_MAG_01__testmultiplegenomes.RAST.CDS.506 or Ligilactobacillus_salivarius_MAG_01__testmultiplegenomes.RAST.CDS.39 or Ligilactobacillus_salivarius_MAG_01__testmultiplegenomes.RAST.CDS.130) or (Ligilactobacillus_salivarius_MAG_01__testmultiplegenomes.RAST.CDS.130 or Ligilactobacillus_salivarius_MAG_01__testmultiplegenomes.RAST.CDS.39 or Ligilactobacillus_salivarius_MAG_01__testmultiplegenomes.RAST.CDS.506).
- ATP + H+ + 4-Amino-5-phosphomethyl-2-methylpyrimidine => ADP + 4-Amino-2-methyl-5-diphosphomethylpyrimidine in the cytosol_0. ATP:4-amino-2-methyl-5-phosphomethylpyrimidine phosphotransferase (EC 2.7.4.7), encoded by Ligilactobacillus_salivarius_MAG_01__testmultiplegenomes.RAST.CDS.506 or Ligilactobacillus_salivarius_MAG_01__testmultiplegenomes.RAST.CDS.39 or Ligilactobacillus_salivarius_MAG_01__testmultiplegenomes.RAST.CDS.130.
- 4-Methyl-5--2-phosphoethyl-thiazole + 4-Amino-2-methyl-5-diphosphomethylpyrimidine => PPi + Thiamine phosphate in the cytosol_0. 2 methyl 4 amino 5 hydroxymethylpyrimidine diphosphate 4 methyl 5 2 phosphoethyl thiazole 2 methyl 4 aminopyridine 5 methenyltransferase (EC 2.5.1.3), encoded by Ligilactobacillus_salivarius_MAG_01__testmultiplegenomes.RAST.CDS.505.
- 2 H+ + 4-Amino-2-methyl-5-diphosphomethylpyrimidine + 2-(2-Carboxy-4-methylthiazol-5-yl)ethyl phosphate => CO2 + PPi + Thiamine phosphate in the cytosol_0. thiamine phosphate diphosphorylase (EC 2.5.1.3), encoded by Ligilactobacillus_salivarius_MAG_01__testmultiplegenomes.RAST.CDS.505.
- ATP + Thiamin => AMP + TPP + H+ in the cytosol_0. ATP thiamine diphosphotransferase (EC 2.7.6.2), encoded by Ligilactobacillus_salivarius_MAG_01__testmultiplegenomes.RAST.CDS.1486.
- Pyruvate + H+ + Glyceraldehyde3-phosphate => CO2 + 1-deoxy-D-xylulose5-phosphate in the cytosol_0. 1-Deoxy-D-xylulose-5-phosphate pyruvate-lyase (carboxylating) (EC 2.2.1.7), encoded by Ligilactobacillus_salivarius_MAG_01__testmultiplegenomes.RAST.CDS.426.
- ATP + 4-Methyl-5--2-hydroxyethyl-thiazole => ADP + H+ + 4-Methyl-5--2-phosphoethyl-thiazole in the cytosol_0. ATP:4-methyl-5-(2-hydroxyethyl)-thiazole 2-phosphotransferase (EC 2.7.1.50), encoded by Ligilactobacillus_salivarius_MAG_01__testmultiplegenomes.RAST.CDS.507.

Genes: Ligilactobacillus_salivarius_MAG_01__testmultiplegenomes.RAST.CDS.505, Ligilactobacillus_salivarius_MAG_01__testmultiplegenomes.RAST.CDS.506, Ligilactobacillus_salivarius_MAG_01__testmultiplegenomes.RAST.CDS.39, Ligilactobacillus_salivarius_MAG_01__testmultiplegenomes.RAST.CDS.130, Ligilactobacillus_salivarius_MAG_01__testmultiplegenomes.RAST.CDS.1486, Ligilactobacillus_salivarius_MAG_01__testmultiplegenomes.RAST.CDS.426, Ligilactobacillus_salivarius_MAG_01__testmultiplegenomes.RAST.CDS.507